Ubiquinone and other terpenoid-quinone biosynthesis in Staphylococcus aureus (strain USA300 / TCH1516)
Subsystem of Path2Models BMID000000140472, a genome-scale metabolic model of Staphylococcus aureus (strain USA300 / TCH1516). It holds 13 reactions and 10 genes.
The model assigns no subsystems; reactions are grouped by the KEGG pathway of their KEGG reaction, so a group may be only a fragment of its pathway. Arrows are two-way because the pipeline did not curate directions.

1. 4-(2-carboxyphenyl)-4-oxobutanoyl-CoA dehydratase (cyclizing), EC 4.1.3.36
   H2O + 1,4-dihydroxy-2-naphthoyl-CoA(4-) ⇌ H(+) + 4-(2'-carboxyphenyl)-4-oxobutyryl-CoA  (intracellular)
   Genes: USA300HOU_0993

2. O-Succinylbenzoate:CoA ligase (AMP-forming), EC 6.2.1.26
   diphosphate(3-) + AMP + 4-(2'-carboxyphenyl)-4-oxobutyryl-CoA ⇌ CoA + 2-succinatobenzoate + ATP  (intracellular)
   Genes: USA300HOU_1784

3. (1R,6R)-6-hydroxy-2-succinylcyclohexa-2,4-diene-1-carboxylate hydrolyase (2-succinylbenzoate-forming), EC 4.2.1.113
   2-succinatobenzoate + H2O ⇌ (1R,6R)-2-(3-carboxylatopropanoyl)-6-hydroxycyclohexa-2,4-diene-1-carboxylate  (intracellular)
   Genes: USA300HOU_1783

4. 2-succinyl-6-hydroxy-2,4-cyclohexadiene-1-carboxylate synthase, EC 4.2.99.20
   (1R,6R)-2-(3-carboxylatopropanoyl)-6-hydroxycyclohexa-2,4-diene-1-carboxylate + pyruvate ⇌ 2-succinyl-5-enolpyruvyl-6-hydroxy-3-cyclohexene-1-carboxylate  (intracellular)
   Genes: USA300HOU_0992

5. 2-succinyl-5-enolpyruvyl-6-hydroxy-3-cyclohexene-1-carboxylate synthase, EC 2.2.1.9
   H(+) + 2-oxoglutarate + isochorismate(2-) ⇌ CO(2) + 2-succinyl-5-enolpyruvyl-6-hydroxy-3-cyclohexene-1-carboxylate  (intracellular)
   Genes: USA300HOU_0991

6. all-trans-polyprenyl diphosphate:1,4-dihydroxy-2-naphthoate polyprenyltransferase, EC 2.5.1.74
   1,4-dihydroxy-2-naphthoate + all-trans-Octaprenyl diphosphate ⇌ diphosphate(3-) + CO(2) + 2-Demethylmenaquinone  (intracellular)
   Genes: USA300HOU_0989

7. S-adenosyl-L-methione:demethylmenaquinone methyltransferase, EC 2.1.1.163
   H(+) + S-adenosyl-L-homocysteine + Menaquinone ⇌ S-adenosyl-L-methionine + 2-Demethylmenaquinone  (intracellular)
   Genes: USA300HOU_1408

8. R06859, EC 2.1.1.163
   H(+) + Phylloquinone + S-adenosyl-L-homocysteine ⇌ S-adenosyl-L-methionine + demethylphylloquinone  (intracellular)
   Genes: USA300HOU_1408

9. R06858, EC 2.5.1.-
   1,4-dihydroxy-2-naphthoate + Phytyl diphosphate ⇌ diphosphate(3-) + CO(2) + demethylphylloquinone  (intracellular)
   Genes: USA300HOU_0989

10. R08774, EC 2.1.1.201
   S-adenosyl-L-homocysteine + 2-Polyprenyl-3-methyl-6-methoxy-1,4-benzoquinone ⇌ S-adenosyl-L-methionine + 2-Polyprenyl-6-methoxy-1,4-benzoquinone  (intracellular)
   Genes: USA300HOU_1408

11. methyltransferase, EC 2.1.1.163, 2.1.1.201
   H(+) + S-adenosyl-L-homocysteine + 2-Octaprenyl-3-methyl-6-methoxy-1,4-benzoquinone ⇌ S-adenosyl-L-methionine + 6-methoxy-2-octaprenyl-1,4-benzoquinone  (intracellular)
   Genes: USA300HOU_1408

12. chorismate hydroxymutase, EC 5.4.4.2, 5.4.99.6
   chorismate(2-) ⇌ isochorismate(2-)  (intracellular)
   Genes: USA300HOU_0990

13. L-tyrosine:2-oxoglutarate aminotransferase, EC 2.6.1.1, 2.6.1.5, 2.6.1.57, 2.6.1.9
   2-oxoglutarate + L-tyrosine zwitterion ⇌ 3-(4-hydroxyphenyl)pyruvate + L-glutamate  (intracellular)
   Genes: USA300HOU_0747 or USA300HOU_2678